A KEGG organism pathway
Organism: Helicobacter ailurogastricus (Prokaryotes > Bacteria > Campylobacterota > Helicobacter)
The steps and any description are KEGG's general ones. This genome's genes are matched to them by orthology.

Reaction sequence 1:
1. D-Fructose 6-phosphate + D-Glyceraldehyde 3-phosphate <=> D-Erythrose 4-phosphate + D-Xylulose 5-phosphate (R01067, EC 2.2.1.1). Catalysed by transketolase: ASB7_13420.
2. D-Erythrose 4-phosphate + D-Fructose 6-phosphate <=> Sedoheptulose 7-phosphate + D-Glyceraldehyde 3-phosphate. Sedoheptulose 7-phosphate + D-Glyceraldehyde 3-phosphate <=> D-Erythrose 4-phosphate + D-Fructose 6-phosphate (R08575, EC 2.2.1.2). Catalysed by transaldolase: tal (ASB7_13010).
3. Sedoheptulose 7-phosphate + D-Glyceraldehyde 3-phosphate <=> D-Ribose 5-phosphate + D-Xylulose 5-phosphate (R01641, EC 2.2.1.1). Catalysed by transketolase: ASB7_13420.
4. D-Xylulose 5-phosphate <=> D-Ribulose 5-phosphate. D-Ribulose 5-phosphate <=> D-Xylulose 5-phosphate (R01529, EC 5.1.3.1). Catalysed by ribulose-phosphate 3-epimerase: ASB7_08740.
5. D-Ribulose 5-phosphate <=> D-Ribose 5-phosphate. D-Ribose 5-phosphate <=> D-Ribulose 5-phosphate (R01056, EC 5.3.1.6). Catalysed by ribose 5-phosphate isomerase B: ASB7_11340.

Reaction sequence 2:
1. beta-D-Glucose 6-phosphate => D-Glucono-1,5-lactone 6-phosphate. beta-D-Glucose 6-phosphate + NADP+ <=> D-Glucono-1,5-lactone 6-phosphate + NADPH + H+ (R02736, EC 1.1.1.363, 1.1.1.49). Catalysed by glucose-6-phosphate 1-dehydrogenase: zwf (ASB7_14490).
2. D-Glucono-1,5-lactone 6-phosphate => 6-Phospho-D-gluconate. D-Glucono-1,5-lactone 6-phosphate + H2O <=> 6-Phospho-D-gluconate (R02035, EC 3.1.1.31). Catalysed by 6-phosphogluconolactonase: pgl (ASB7_14480).
3. 6-Phospho-D-gluconate => 2-Dehydro-3-deoxy-6-phospho-D-gluconate. 6-Phospho-D-gluconate <=> 2-Dehydro-3-deoxy-6-phospho-D-gluconate + H2O (R02036, EC 4.2.1.12). Catalysed by phosphogluconate dehydratase: edd (ASB7_14500).
4. 2-Dehydro-3-deoxy-6-phospho-D-gluconate <=> D-Glyceraldehyde 3-phosphate + Pyruvate (R05605, EC 4.1.2.14). Catalysed by 2-dehydro-3-deoxyphosphogluconate aldolase / (4S)-4-hydroxy-2-oxoglutarate aldolase: ASB7_14510.

Reaction sequence 3:
1. Oxaloacetate + Acetyl-CoA <=> Citrate. Citrate + CoA <=> Acetyl-CoA + H2O + Oxaloacetate (R00351, EC 2.3.3.1). Catalysed by citrate synthase: gltA (ASB7_02840).
2. Citrate => Isocitrate. Citrate <=> cis-Aconitate + H2O (R01325, EC 4.2.1.3). Catalysed by aconitate hydratase 2 / 2-methylisocitrate dehydratase: acnB (ASB7_04760). Then: Isocitrate <=> cis-Aconitate + H2O (R01900, EC 4.2.1.3). Catalysed by aconitate hydratase 2 / 2-methylisocitrate dehydratase: acnB. Alternatively: Citrate <=> Isocitrate (R01324, EC 4.2.1.3). Catalysed by aconitate hydratase 2 / 2-methylisocitrate dehydratase: acnB.
3. Isocitrate => 2-Oxoglutarate. Isocitrate + NADP+ <=> Oxalosuccinate + NADPH + H+ (R01899, EC 1.1.1.42). Catalysed by isocitrate dehydrogenase: icd (ASB7_02850). Then: Oxalosuccinate <=> 2-Oxoglutarate + CO2 (R00268, EC 1.1.1.42). Catalysed by isocitrate dehydrogenase: icd. Alternatively: Isocitrate + NADP+ <=> 2-Oxoglutarate + CO2 + NADPH + H+ (R00267, EC 1.1.1.42). Catalysed by isocitrate dehydrogenase: icd.

Reaction sequence 4:
1. L-Serine => O-Acetyl-L-serine. L-Serine + Acetyl-CoA <=> O-Acetyl-L-serine + CoA (R00586, EC 2.3.1.30). Catalysed by serine O-acetyltransferase: cysE (ASB7_07710).
2. O-Acetyl-L-serine + Hydrogen sulfide => L-Cysteine. O-Acetyl-L-serine + Hydrogen sulfide <=> L-Cysteine + Acetate (R00897, EC 2.5.1.47). Catalysed by cysteine synthase: cysM (ASB7_01740), cysK1 (ASB7_07720).

Reaction sequence 5:
1. Acetyl-CoA <=> Acetyl phosphate. Acetyl-CoA + Orthophosphate <=> CoA + Acetyl phosphate (R00230, EC 2.3.1.8). Catalysed by phosphate acetyltransferase: ASB7_12420.
2. Acetyl phosphate <=> Acetate. ATP + Acetate <=> ADP + Acetyl phosphate (R00315, EC 2.7.2.1). Catalysed by acetate kinase: ackA (ASB7_12440).

Reaction sequence 6 (genes listed for only part of it):
1. CO2 + D-Ribulose 1,5-bisphosphate => 3-Phospho-D-glycerate. Reaction R00024. No gene is listed for this step.
2. 3-Phospho-D-glycerate <=> 3-Phospho-D-glyceroyl phosphate. ATP + 3-Phospho-D-glycerate <=> ADP + 3-Phospho-D-glyceroyl phosphate (R01512, EC 2.7.2.3). Catalysed by phosphoglycerate kinase: pgk (ASB7_08660).
3. 3-Phospho-D-glyceroyl phosphate <=> D-Glyceraldehyde 3-phosphate. D-Glyceraldehyde 3-phosphate + Orthophosphate + NAD+ <=> 3-Phospho-D-glyceroyl phosphate + NADH + H+ (R01061, EC 1.2.1.12). Catalysed by glyceraldehyde 3-phosphate dehydrogenase (phosphorylating): ASB7_08650.
4. D-Glyceraldehyde 3-phosphate <=> Glycerone phosphate (R01015, EC 5.3.1.1). Catalysed by triosephosphate isomerase (TIM): tpiA (ASB7_00330).
5. D-Glyceraldehyde 3-phosphate + Glycerone phosphate <=> D-Fructose 1,6-bisphosphate. D-Fructose 1,6-bisphosphate <=> Glycerone phosphate + D-Glyceraldehyde 3-phosphate (R01068, EC 4.1.2.13). Catalysed by fructose-bisphosphate aldolase, class II: fba (ASB7_12830).
6. D-Fructose 1,6-bisphosphate => D-Fructose 6-phosphate. D-Fructose 1,6-bisphosphate + H2O <=> D-Fructose 6-phosphate + Orthophosphate (R00762, EC 3.1.3.11). Catalysed by fructose-1,6-bisphosphatase I: fbp (ASB7_01640).
7. D-Fructose 6-phosphate + D-Glyceraldehyde 3-phosphate <=> D-Erythrose 4-phosphate + D-Xylulose 5-phosphate. Reaction R01067 (ASB7_13420), as in step 1 of reaction sequence 1.
8. D-Erythrose 4-phosphate + Glycerone phosphate => Sedoheptulose 1,7-bisphosphate. Sedoheptulose 1,7-bisphosphate <=> Glycerone phosphate + D-Erythrose 4-phosphate (R01829, EC 4.1.2.13). Catalysed by fructose-bisphosphate aldolase, class II: fba.
9. From the product of step 7: D-Erythrose 4-phosphate + D-Fructose 6-phosphate <=> Sedoheptulose 7-phosphate + D-Glyceraldehyde 3-phosphate. Reaction R08575 (tal), as in step 2 of reaction sequence 1.
10. From the product of step 8: Sedoheptulose 1,7-bisphosphate => Sedoheptulose 7-phosphate. Reaction R01845. No gene is listed for this step.
11. Sedoheptulose 7-phosphate + D-Glyceraldehyde 3-phosphate <=> D-Ribose 5-phosphate + D-Xylulose 5-phosphate. Reaction R01641 (ASB7_13420), as in step 3 of reaction sequence 1.
12. D-Ribose 5-phosphate <=> D-Ribulose 5-phosphate. Reaction R01056 (ASB7_11340), as in step 5 of reaction sequence 1.
13. From the product of step 11: D-Xylulose 5-phosphate <=> D-Ribulose 5-phosphate. Reaction R01529 (ASB7_08740), as in step 4 of reaction sequence 1.
14. D-Ribulose 5-phosphate => D-Ribulose 1,5-bisphosphate. Reaction R01523. No gene is listed for this step.

Reaction sequence 7 (genes listed for only part of it):
1. beta-D-Glucose 6-phosphate => D-Glucono-1,5-lactone 6-phosphate. Reaction R02736 (zwf), as in step 1 of reaction sequence 2. Alternatively: beta-D-Glucose 6-phosphate + NAD+ <=> D-Glucono-1,5-lactone 6-phosphate + NADH + H+ (R10907, EC 1.1.1.363). Catalysed by glucose-6-phosphate 1-dehydrogenase: zwf.
2. D-Glucono-1,5-lactone 6-phosphate => 6-Phospho-D-gluconate. Reaction R02035 (pgl), as in step 2 of reaction sequence 2.
3. 6-Phospho-D-gluconate => D-Ribulose 5-phosphate. Reaction R01528 or R10221. No gene is listed for this step.
4. D-Ribulose 5-phosphate <=> D-Xylulose 5-phosphate. Reaction R01529 (ASB7_08740), as in step 4 of reaction sequence 1.
5. From the product of step 3: D-Ribulose 5-phosphate <=> D-Ribose 5-phosphate. Reaction R01056 (ASB7_11340), as in step 5 of reaction sequence 1.
6. D-Ribose 5-phosphate + D-Xylulose 5-phosphate <=> Sedoheptulose 7-phosphate + D-Glyceraldehyde 3-phosphate. Reaction R01641 (ASB7_13420), as in step 3 of reaction sequence 1.
7. Sedoheptulose 7-phosphate + D-Glyceraldehyde 3-phosphate <=> D-Erythrose 4-phosphate + D-Fructose 6-phosphate. Reaction R08575 (tal), as in step 2 of reaction sequence 1.
8. D-Erythrose 4-phosphate + D-Xylulose 5-phosphate <=> D-Fructose 6-phosphate + D-Glyceraldehyde 3-phosphate. Reaction R01067 (ASB7_13420), as in step 1 of reaction sequence 1.
9. D-Fructose 6-phosphate <=> alpha-D-Glucose 6-phosphate. alpha-D-Glucose 6-phosphate <=> D-Fructose 6-phosphate (R13199, EC 5.3.1.9). Catalysed by glucose-6-phosphate isomerase: pgi (ASB7_14460).
10. alpha-D-Glucose 6-phosphate <=> beta-D-Glucose 6-phosphate (R02739, EC 5.3.1.9). Catalysed by glucose-6-phosphate isomerase: pgi.

Reaction sequence 8 (genes listed for only part of it):
1. alpha-D-Glucose => alpha-D-Glucose 6-phosphate. ATP + alpha-D-Glucose <=> ADP + alpha-D-Glucose 6-phosphate (R01786, EC 2.7.1.2). Catalysed by glucokinase: glk (ASB7_14470).
2. alpha-D-Glucose 6-phosphate <=> D-Fructose 6-phosphate. Reaction R13199 (pgi), as in step 9 of reaction sequence 7.
3. D-Fructose 6-phosphate => D-Fructose 1,6-bisphosphate. Reaction R00756 or R05805. No gene is listed for this step.
4. D-Fructose 1,6-bisphosphate <=> Glycerone phosphate + D-Glyceraldehyde 3-phosphate. Reaction R01068 (fba), as in step 5 of reaction sequence 6.
5. Glycerone phosphate <=> D-Glyceraldehyde 3-phosphate. Reaction R01015 (tpiA), as in step 4 of reaction sequence 6.
6. D-Glyceraldehyde 3-phosphate <=> 3-Phospho-D-glyceroyl phosphate. Reaction R01061 (ASB7_08650), as in step 3 of reaction sequence 6.
7. 3-Phospho-D-glyceroyl phosphate <=> 3-Phospho-D-glycerate. Reaction R01512 (pgk), as in step 2 of reaction sequence 6.
8. 3-Phospho-D-glycerate <=> 2-Phospho-D-glycerate. 2-Phospho-D-glycerate <=> 3-Phospho-D-glycerate (R01518, EC 5.4.2.12). Catalysed by 2,3-bisphosphoglycerate-independent phosphoglycerate mutase: gpmI (ASB7_01590).
9. 2-Phospho-D-glycerate <=> Phosphoenolpyruvate. 2-Phospho-D-glycerate <=> Phosphoenolpyruvate + H2O (R00658, EC 4.2.1.11). Catalysed by enolase 1/2/3: eno (ASB7_12400).
10. Phosphoenolpyruvate => Pyruvate. Reaction R00200. No gene is listed for this step.

Reaction sequence 9 (genes listed for only part of it):
1. Acetyl-CoA + Oxaloacetate <=> Citrate. Reaction R00351 (gltA), as in step 1 of reaction sequence 3.
2. Citrate => Isocitrate. Reaction R01325 (acnB), as in step 2 of reaction sequence 3. Then: Reaction R01900 (acnB), as in step 2 of reaction sequence 3. Alternatively: Reaction R01324 (acnB), as in step 2 of reaction sequence 3.
3. Isocitrate => 2-Oxoglutarate. Reaction R01899 (icd), as in step 3 of reaction sequence 3. Then: Reaction R00268 (icd), as in step 3 of reaction sequence 3. Alternatively: Reaction R00267 (icd), as in step 3 of reaction sequence 3.
4. 2-Oxoglutarate + Enzyme N6-(lipoyl)lysine => [Dihydrolipoyllysine-residue succinyltransferase] S-succinyldihydrolipoyllysine. Reaction R00621 then R03316 or R01700. No gene is listed for this step.
5. [Dihydrolipoyllysine-residue succinyltransferase] S-succinyldihydrolipoyllysine => Succinyl-CoA + Enzyme N6-(dihydrolipoyl)lysine. Reaction R02570. No gene is listed for this step.
6. Enzyme N6-(dihydrolipoyl)lysine => Enzyme N6-(lipoyl)lysine. Reaction R07618. No gene is listed for this step.
* Alternative to steps 4-5: 2-Oxoglutarate <=> Succinyl-CoA. 2 Reduced ferredoxin + Succinyl-CoA + CO2 + 2 H+ <=> 2 Oxidized ferredoxin + 2-Oxoglutarate + CoA (R01197, EC 1.2.7.11, 1.2.7.3). Catalysed by 2-oxoglutarate/2-oxoacid ferredoxin oxidoreductase subunit alpha: oorA (ASB7_04070); 2-oxoglutarate/2-oxoacid ferredoxin oxidoreductase subunit beta: oorB (ASB7_04080); 2-oxoglutarate ferredoxin oxidoreductase subunit delta: oorD (ASB7_04060); 2-oxoglutarate ferredoxin oxidoreductase subunit gamma: oorC (ASB7_04090).
7. Succinyl-CoA <=> Succinate. Reaction R00405 or R00432 or R00727 or R10343. No gene is listed for this step.
8. Succinate <=> Fumarate. Reaction R02164. No gene is listed for this step.
9. Fumarate <=> (S)-Malate. (S)-Malate <=> Fumarate + H2O (R01082, EC 4.2.1.2). Catalysed by fumarate hydratase, class II: fumC (ASB7_14310).
10. (S)-Malate => Oxaloacetate. (S)-Malate + Quinone <=> Oxaloacetate + Hydroquinone (R00361, EC 1.1.5.4). Catalysed by malate dehydrogenase (quinone): mqo (ASB7_07360).

Reaction sequence 10 (genes listed for only part of it):
1. 3-Phospho-D-glycerate => 3-Phosphonooxypyruvate. 3-Phospho-D-glycerate + NAD+ <=> 3-Phosphonooxypyruvate + NADH + H+ (R01513, EC 1.1.1.95). Catalysed by D-3-phosphoglycerate dehydrogenase / 2-oxoglutarate reductase: ASB7_08280.
2. 3-Phosphonooxypyruvate => O-Phospho-L-serine. Reaction R04173. No gene is listed for this step.
3. O-Phospho-L-serine => L-Serine. O-Phospho-L-serine + H2O <=> L-Serine + Orthophosphate (R00582, EC 3.1.3.3). Catalysed by phosphoserine phosphatase: ASB7_01230.

Further reactions:
* Acetyl-CoA => Malonyl-CoA. ATP + Acetyl-CoA + HCO3- <=> ADP + Orthophosphate + Malonyl-CoA (R00742, EC 6.4.1.2). Catalysed by acetyl-CoA carboxylase, biotin carboxylase subunit: ASB7_01870, ASB7_05000; acetyl-CoA carboxylase carboxyl transferase subunit alpha: accA (ASB7_05090); acetyl-CoA carboxylase carboxyl transferase subunit beta: accD (ASB7_11060); acetyl-CoA carboxylase biotin carboxyl carrier protein: ASB7_01880, ASB7_05010.
* Acetoacetyl-CoA <=> Acetyl-CoA. 2 Acetyl-CoA <=> CoA + Acetoacetyl-CoA (R00238, EC 2.3.1.9). Catalysed by acetyl-CoA C-acetyltransferase: atoB (ASB7_07460).
* Acetyl-CoA <=> Pyruvate. 2 Reduced ferredoxin + Acetyl-CoA + CO2 + 2 H+ <=> 2 Oxidized ferredoxin + Pyruvate + CoA (R01196, EC 1.2.7.1, 1.2.7.11). Catalysed by pyruvate ferredoxin oxidoreductase alpha subunit: porA (ASB7_01070); pyruvate ferredoxin oxidoreductase beta subunit: ASB7_01050, ASB7_01060; pyruvate ferredoxin oxidoreductase delta subunit: porD (ASB7_01080); pyruvate ferredoxin oxidoreductase gamma subunit: ASB7_01090; 2-oxoglutarate/2-oxoacid ferredoxin oxidoreductase subunit alpha: oorA; 2-oxoglutarate/2-oxoacid ferredoxin oxidoreductase subunit beta: oorB.
* Pyruvate => Phosphoenolpyruvate. ATP + Pyruvate + H2O <=> AMP + Phosphoenolpyruvate + Orthophosphate (R00199, EC 2.7.9.2). Catalysed by pyruvate, water dikinase: ASB7_10450.
* Phosphoenolpyruvate => Oxaloacetate. Orthophosphate + Oxaloacetate <=> H2O + Phosphoenolpyruvate + CO2 (R00345, EC 4.1.1.31). Catalysed by phosphoenolpyruvate carboxylase: ppc (ASB7_02320).
* Acetyl-CoA <=> Pyruvate. Pyruvate + CoA + Oxidized flavodoxin <=> Acetyl-CoA + CO2 + Reduced flavodoxin (R10866, EC 1.2.8.1). Catalysed by pyruvate synthase (flavodoxin) subunit C: ASB7_01090; pyruvate synthase (flavodoxin) subunit D: porD.
* Hydrogen peroxide => Oxygen. 2 Hydrogen peroxide <=> Oxygen + 2 H2O (R00009, EC 1.11.1.6). Catalysed by catalase: ASB7_06150, katA (ASB7_11850).
* Glycine => L-Serine. 5,10-Methylenetetrahydrofolate + Glycine + H2O <=> Tetrahydrofolate + L-Serine (R00945, EC 2.1.2.1). Catalysed by glycine hydroxymethyltransferase: glyA (ASB7_00070).
* 10-Formyltetrahydrofolate => 5,10-Methenyltetrahydrofolate. 5,10-Methenyltetrahydrofolate + H2O <=> 10-Formyltetrahydrofolate + H+ (R01655, EC 3.5.4.9). Catalysed by methylenetetrahydrofolate dehydrogenase (NADP+) / methenyltetrahydrofolate cyclohydrolase: folD (ASB7_11360).
* 5,10-Methenyltetrahydrofolate => 5,10-Methylenetetrahydrofolate. 5,10-Methylenetetrahydrofolate + NADP+ <=> 5,10-Methenyltetrahydrofolate + NADPH (R01220, EC 1.5.1.5). Catalysed by methylenetetrahydrofolate dehydrogenase (NADP+) / methenyltetrahydrofolate cyclohydrolase: folD.
* D-Ribose 5-phosphate <=> 5-Phospho-alpha-D-ribose 1-diphosphate. ATP + D-Ribose 5-phosphate <=> AMP + 5-Phospho-alpha-D-ribose 1-diphosphate (R01049, EC 2.7.6.1). Catalysed by ribose-phosphate pyrophosphokinase: prs (ASB7_11200).
* 2-Methylcitrate => (Z)-But-2-ene-1,2,3-tricarboxylate. 2-Methylcitrate <=> (Z)-But-2-ene-1,2,3-tricarboxylate + H2O (R04424, EC 4.2.1.79). Catalysed by 2-methylcitrate dehydratase: prpD (ASB7_08240).
* (Z)-But-2-ene-1,2,3-tricarboxylate <=> (2S,3R)-3-Hydroxybutane-1,2,3-tricarboxylate. (2S,3R)-3-Hydroxybutane-1,2,3-tricarboxylate <=> (Z)-But-2-ene-1,2,3-tricarboxylate + H2O (R04425, EC 4.2.1.99). Catalysed by aconitate hydratase 2 / 2-methylisocitrate dehydratase: acnB.
* alpha-D-Glucose 6-phosphate <=> beta-D-Fructose 6-phosphate (R02740, EC 5.3.1.9). Catalysed by glucose-6-phosphate isomerase: pgi.
* L-Serine => Ammonia + Pyruvate. L-Serine <=> Pyruvate + Ammonia (R00220, EC 4.3.1.17). Catalysed by L-serine dehydratase: ASB7_02910.
* Formate => CO2. Formate + NAD+ <=> H+ + CO2 + NADH (R00519, EC 1.17.1.9). Catalysed by formate dehydrogenase major subunit: fdhA (ASB7_05880); formate dehydrogenase iron-sulfur subunit: fdhB (ASB7_05870); formate dehydrogenase subunit gamma: fdhC (ASB7_05860).
* Formamide => Formate + Ammonia. Formamide + H2O <=> Formate + Ammonia (R00524, EC 3.5.1.49). Catalysed by formamidase: amiF (ASB7_09420).
* D-Glucono-1,5-lactone => D-Gluconic acid. D-Glucono-1,5-lactone + H2O <=> D-Gluconic acid (R01519, EC 3.1.1.17). Catalysed by gluconolactonase: ASB7_09950.

The pathway described above: Carbon metabolism - Helicobacter ailurogastricus
KEGG pathway hail01200
Class: Pathway map

Carbon metabolism is the most basic aspect of life. This map presents an overall view of central carbon metabolism, where the number of carbons is shown for each compound denoted by a circle, excluding a cofactor (CoA, CoM, THF, or THMPT) that is replaced by an asterisk. The map contains carbon utilization pathways of glycolysis (map00010), pentose phosphate pathway (map00030), and citrate cycle (map00020), and six known carbon fixation pathways (map00710 and map00720) as well as some pathways of methane metabolism (map00680). The six carbon fixation pathways are: (1) reductive pentose phosphate cycle (Calvin cycle) in plants and cyanobacteria that perform oxygenic photosynthesis, (2) reductive citrate cycle in photosynthetic green sulfur bacteria and some chemolithoautotrophs, (3) 3-hydroxypropionate bi-cycle in photosynthetic green nonsulfur bacteria, two variants of 4-hydroxybutyrate pathways in Crenarchaeota called (4) hydroxypropionate-hydroxybutyrate cycle and (5) dicarboxylate-hydroxybutyrate cycle, and (6) reductive acetyl-CoA pathway in methanogenic bacteria.

Modules complete in this genome:
* Cysteine biosynthesis, serine => cysteine (M00021)
* Citrate cycle, first carbon oxidation, oxaloacetate => 2-oxoglutarate (M00010)
* PRPP biosynthesis, ribose-5P => PRPP (M00005)
* Pentose phosphate pathway, non-oxidative phase, fructose-6P => ribose-5P (M00007)
* Entner-Doudoroff pathway, glucose-6P => glyceraldehyde-3P + pyruvate (M00008)
* Phosphate acetyltransferase-acetate kinase pathway, acetyl-CoA => acetate (M00579)
* Pyruvate oxidation, pyruvate => acetyl-CoA (M00307)
